JX_bin_6_pep (JianfengLiu1/Biohydrogen_GEMs_iMeta): Transport of unknown mechanism
Organism: an organism or community that the file does not name
4 reactions.
The model file names no subsystems; reactions are grouped by the subsystem or pathway that their identifiers have in BiGG, VMH, KEGG or MetaCyc, so a group may be only a fragment of its pathway.

Boundary reactions, extracellular space, leaves the system: 2-Aminoethylphosphonate.

Boundary reactions, cytosol, leaves the system: 4,5-dihydroxy-2,3-pentanedione.

Boundary reactions, extracellular space, both ways: Thiamin; Trimethylamine.